Cardiolipin Biosynthesis CL(i-13:0/18:2(9Z,11Z)/21:0/i-21:0) (SMP0324070)

Organism: Mus musculus
Category: Metabolite Pathway / Metabolic

Description
Cardiolipin (CL) is an important component of the inner mitochondrial membrane where it constitutes about 20% of the total lipid composition. It is essential for the optimal function of numerous enzymes that are involved in mitochondrial energy metabolism (Wikipedia). Cardiolipin biosynthesis occurs mainly in the mitochondria, but there also exists an alternative synthesis route for CDP-diacylglycerol that takes place in the endoplasmic reticulum. This second route may supplement this pathway. All membrane-localized enzymes are coloured dark green in the image. First, dihydroxyacetone phosphate (or glycerone phosphate) from glycolysis is used by the cytosolic enzyme glycerol-3-phosphate dehydrogenase [NAD(+)] to synthesize sn-glycerol 3-phosphate. Second, the mitochondrial outer membrane enzyme glycerol-3-phosphate acyltransferase esterifies an acyl-group to the sn-1 position of sn-glycerol 3-phosphate to form 1-acyl-sn-glycerol 3-phosphate (lysophosphatidic acid or LPA). Third, the enzyme 1-acyl-sn-glycerol-3-phosphate acyltransferase converts LPA into phosphatidic acid (PA or 1,2-diacyl-sn-glycerol 3-phosphate) by esterifying an acyl-group to the sn-2 position of the glycerol backbone. PA is then transferred to the inner mitochondrial membrane to continue cardiolipin synthesis. Fourth, magnesium-dependent phosphatidate cytidylyltransferase catalyzes the conversion of PA into CDP-diacylglycerol. Fifth, CDP-diacylglycerol--glycerol-3-phosphate 3-phosphatidyltransferase synthesizes phosphatidylglycerophosphate (PGP). Sixth, phosphatidylglycerophosphatase and protein-tyrosine phosphatase dephosphorylates PGP to form phosphatidylglycerol (PG). Last, cardiolipin synthase catalyzes the synthesis of cardiolipin by transferring a phosphatidyl group from a second CDP-diacylglycerol to PG. It requires a divalent metal cation cofactor.

References
PMID 3027100, PMID 3755721, PMID 3015943, PMID 1721057, PMID 16682971, PMID 16141072